Porphyrin and chlorophyll metabolism in Saccharomyces cerevisiae S288C
Subsystem of The Consensus Genome-Scale Metabolic Model of Yeast (hongzhonglu/digital_cell_course), a genome-scale metabolic model of Saccharomyces cerevisiae S288C. It holds 11 reactions and 14 genes.

- H+ + L-glycine + succinyl-CoA → 5-aminolevulinate + carbon dioxide + coenzyme A in the mitochondrion. 5-aminolevulinate synthase (EC 2.3.1.37), encoded by HEM1. KEGG R00830; MetaNetX MNXR95695.
- 2 5-aminolevulinate → H+ + 2 H2O + porphobilinogen in the cytoplasm. porphobilinogen synthase (EC 4.2.1.24), encoded by HEM2. KEGG R00036; MetaNetX MNXR103095.
- H2O + 4 porphobilinogen → 4 ammonium + preuroporphyrinogen in the cytoplasm. hydroxymethylbilane synthase (EC 2.5.1.61), encoded by HEM3. KEGG R00084; MetaNetX MNXR100658.
- preuroporphyrinogen → H2O + uroporphyrinogen III in the cytoplasm. uroporphyrinogen-III synthase (EC 4.2.1.75), encoded by HEM4. KEGG R03165; MetaNetX MNXR105139.
- 4 H+ + uroporphyrinogen III → 4 carbon dioxide + coproporphyrinogen III in the cytoplasm. uroporphyrinogen decarboxylase (uroporphyrinogen III) (EC 4.1.1.37), encoded by HEM12. KEGG R03197; MetaNetX MNXR105140.
- coproporphyrinogen III + 2 H+ + oxygen → 2 carbon dioxide + 2 H2O + protoporphyrinogen in the cytoplasm. coproporphyrinogen oxidase (O2 required) (EC 1.3.3.3), encoded by HEM13. KEGG R03220; MetaNetX MNXR96880.
- 3 oxygen + 2 protoporphyrinogen → 6 H2O + 2 protoporphyrin in the mitochondrion. protoporphyrinogen oxidase (EC 1.3.3.4), encoded by HEM14. KEGG R03222; MetaNetX MNXR103132.
- iron(2+) + protoporphyrin → ferroheme b + 2 H+ in the mitochondrion. ferrochelatase (EC 4.99.1.1), encoded by HEM15. KEGG R00310; MetaNetX MNXR99471.
- farnesyl diphosphate + ferroheme b + H2O → diphosphate + heme o in the mitochondrion. Heme O synthase (EC 2.5.1.-), encoded by COX10. PMID 11788607. KEGG R07411; MetaNetX MNXR100596.
- heme o + NADH + oxygen → H2O + heme a + NAD in the mitochondrion. heme O monooxygenase (EC 1.18.1.6), encoded by COX15 or (ARH1 and YAH1). PMID 11788607. MetaNetX MNXR100595.
- Cytochrome c ⇌ ferroheme b + Apocytochrome c in the mitochondrion. Cytochrome c apocytochrome-c-lyase (EC 4.4.1.17, 4.4.1.-), encoded by CYC3 or CYT2. KEGG R02480; MetaNetX MNXR138510. added after new annotation (PR #142) | MetaNetX ID curated (PR #220)

Genes: HEM1, HEM13, HEM15, COX15, ARH1, YAH1, COX10, HEM3, HEM2, HEM14, HEM12, HEM4, CYC3, CYT2